One subsystem of Path2Models BMID000000142020, a genome-scale metabolic model of Taylorella equigenitalis (strain MCE9): 6 reactions and 4 genes.
The model assigns no subsystems; reactions are grouped by the KEGG pathway of their KEGG reaction, so a group may be only a fragment of its pathway. Arrows are two-way because the pipeline did not curate directions.

1. L-Phenylalanine:2-oxoglutarate aminotransferase, EC 2.6.1.1, 2.6.1.24, 2.6.1.42, 2.6.1.5, 2.6.1.57, 2.6.1.58, 2.6.1.60, 2.6.1.7, 2.6.1.9
   2-oxoglutarate + L-phenylalanine ⇌ keto-phenylpyruvate + L-glutamate  (intracellular)
   Genes: TEQUI_1463 or MetaCyc_GHXS_1463_MONOMER
   KEGG R00694

2. D-Phenylalanine:2-oxoglutarate aminotransferase, EC 2.6.1.21
   2-oxoglutarate + D-phenylalanine zwitterion ⇌ keto-phenylpyruvate + D-glutamate  (intracellular)
   Genes: TEQUI_0685
   KEGG R01582

3. D-phenylalanine:acceptor oxidoreductase (deaminating), EC 1.4.99.1
   H2O + D-phenylalanine zwitterion + an oxidized electron acceptor ⇌ NH4(+) + keto-phenylpyruvate + AH2  (intracellular)
   Genes: TEQUI_0884
   KEGG R01374

4. L-phenylalanine:NAD+ oxidoreductase (deaminating), EC 1.4.1.20, 1.4.1.9
   H2O + NAD(+) + L-phenylalanine ⇌ H(+) + NADH(2-) + NH4(+) + keto-phenylpyruvate  (intracellular)
   Genes: TEQUI_1463
   KEGG R00688

5. L-Phenylalanine:oxygen oxidoreductase (deaminating), EC 1.4.3.2
   H2O + dioxygen + L-phenylalanine ⇌ NH4(+) + keto-phenylpyruvate + hydrogen peroxide  (intracellular)
   Genes: TEQUI_1463
   KEGG R00689

6. L-phenylalanine:pyruvate aminotransferase, EC 2.6.1.58
   pyruvate + L-phenylalanine ⇌ keto-phenylpyruvate + L-alanine zwitterion  (intracellular)
   Genes: TEQUI_1463
   KEGG R00692

Genes: TEQUI_1463, MetaCyc_GHXS_1463_MONOMER, TEQUI_0685, TEQUI_0884

Subsystem: Phenylalanine metabolism